A KEGG organism pathway
Organism: Bifidobacterium adolescentis 22L (Prokaryotes > Bacteria > Actinomycetota > Bifidobacterium)
Genes are placed on KEGG's reference pathway by orthology. The organism may not use every step.

Reaction sequence 1
(1) Pyruvate => (S)-2-Acetolactate. (S)-2-Acetolactate + CO2 <=> 2 Pyruvate (R00226, EC 2.2.1.6). Catalysed by acetolactate synthase I/II/III large subunit: BADO_0229; acetolactate synthase I/III small subunit: BADO_0228.
(2) (S)-2-Acetolactate <=> 3-Hydroxy-3-methyl-2-oxobutanoic acid (R05071, EC 1.1.1.86). Catalysed by ketol-acid reductoisomerase: BADO_0070, BADO_0071.
(3) 3-Hydroxy-3-methyl-2-oxobutanoic acid <=> (R)-2,3-Dihydroxy-3-methylbutanoate. (R)-2,3-Dihydroxy-3-methylbutanoate + NADP+ <=> 3-Hydroxy-3-methyl-2-oxobutanoic acid + NADPH + H+ (R04440, EC 1.1.1.86). Catalysed by ketol-acid reductoisomerase: BADO_0070, BADO_0071.
  Alternative to steps 2-3: (S)-2-Acetolactate => (R)-2,3-Dihydroxy-3-methylbutanoate. (R)-2,3-Dihydroxy-3-methylbutanoate + NADP+ <=> (S)-2-Acetolactate + NADPH + H+ (R04439, EC 1.1.1.86). Catalysed by ketol-acid reductoisomerase: BADO_0070, BADO_0071.
(4) (R)-2,3-Dihydroxy-3-methylbutanoate => 3-Methyl-2-oxobutanoic acid. (R)-2,3-Dihydroxy-3-methylbutanoate <=> 3-Methyl-2-oxobutanoic acid + H2O (R04441, EC 4.2.1.9). Catalysed by dihydroxy-acid dehydratase: BADO_0552.
(5) 3-Methyl-2-oxobutanoic acid => L-Valine. L-Valine + 2-Oxoglutarate <=> 3-Methyl-2-oxobutanoic acid + L-Glutamate (R01214, EC 2.6.1.42). Catalysed by branched-chain amino acid aminotransferase: BADO_0791.
(6) New starting compound: 2-Oxobutanoate => (S)-2-Aceto-2-hydroxybutanoate. Pyruvate + 2-Oxobutanoate <=> (S)-2-Aceto-2-hydroxybutanoate + CO2 (R08648, EC 2.2.1.6). Catalysed by acetolactate synthase I/II/III large subunit: BADO_0229; acetolactate synthase I/III small subunit: BADO_0228.
(7) (S)-2-Aceto-2-hydroxybutanoate <=> (R)-3-Hydroxy-3-methyl-2-oxopentanoate (R05069, EC 1.1.1.86). Catalysed by ketol-acid reductoisomerase: BADO_0070, BADO_0071.
(8) (R)-3-Hydroxy-3-methyl-2-oxopentanoate <=> (R)-2,3-Dihydroxy-3-methylpentanoate. (R)-2,3-Dihydroxy-3-methylpentanoate + NADP+ <=> (R)-3-Hydroxy-3-methyl-2-oxopentanoate + NADPH + H+ (R05068, EC 1.1.1.86). Catalysed by ketol-acid reductoisomerase: BADO_0070, BADO_0071.
(9) (R)-2,3-Dihydroxy-3-methylpentanoate => (S)-3-Methyl-2-oxopentanoic acid. (R)-2,3-Dihydroxy-3-methylpentanoate <=> (S)-3-Methyl-2-oxopentanoic acid + H2O (R05070, EC 4.2.1.9). Catalysed by dihydroxy-acid dehydratase: BADO_0552.
(10) (S)-3-Methyl-2-oxopentanoic acid => L-Isoleucine. L-Isoleucine + 2-Oxoglutarate <=> (S)-3-Methyl-2-oxopentanoic acid + L-Glutamate (R02199, EC 2.6.1.42). Catalysed by branched-chain amino acid aminotransferase: BADO_0791.

Reaction sequence 2
(1) 3-Methyl-2-oxobutanoic acid + Acetyl-CoA => alpha-Isopropylmalate. alpha-Isopropylmalate + CoA <=> Acetyl-CoA + 3-Methyl-2-oxobutanoic acid + H2O (R01213, EC 2.3.3.13). Catalysed by 2-isopropylmalate synthase: BADO_0156.
(2) alpha-Isopropylmalate <=> (2R,3S)-3-Isopropylmalate. alpha-Isopropylmalate <=> 2-Isopropylmaleate + H2O (R03968, EC 4.2.1.33). Catalysed by 3-isopropylmalate/(R)-2-methylmalate dehydratase large subunit: BADO_0187; 3-isopropylmalate/(R)-2-methylmalate dehydratase small subunit: BADO_0188. Then: (2R,3S)-3-Isopropylmalate <=> 2-Isopropylmaleate + H2O (R04001, EC 4.2.1.33). Catalysed by 3-isopropylmalate/(R)-2-methylmalate dehydratase large subunit: BADO_0187; 3-isopropylmalate/(R)-2-methylmalate dehydratase small subunit: BADO_0188.
(3) (2R,3S)-3-Isopropylmalate => 4-Methyl-2-oxopentanoate. (2R,3S)-3-Isopropylmalate + NAD+ <=> (2S)-2-Isopropyl-3-oxosuccinate + NADH + H+ (R04426, EC 1.1.1.85). Catalysed by 3-isopropylmalate dehydrogenase: BADO_1386. Then: 4-Methyl-2-oxopentanoate + CO2 <=> (2S)-2-Isopropyl-3-oxosuccinate (R01652). Non-enzymatic.

Reaction sequence 3 (genes listed for only part of it)
(1) Pyruvate => (R)-2-Methylmalate. Reaction R07399. No gene is listed for this step.
(2) (R)-2-Methylmalate => 2-Methylmaleate. (R)-2-Methylmalate <=> 2-Methylmaleate + H2O (R03896, EC 4.2.1.35). Catalysed by 3-isopropylmalate/(R)-2-methylmalate dehydratase large subunit: BADO_0187; 3-isopropylmalate/(R)-2-methylmalate dehydratase small subunit: BADO_0188.
(3) 2-Methylmaleate => D-erythro-3-Methylmalate. 2-Methylmaleate + H2O <=> D-erythro-3-Methylmalate (R03898, EC 4.2.1.35). Catalysed by 3-isopropylmalate/(R)-2-methylmalate dehydratase large subunit: BADO_0187; 3-isopropylmalate/(R)-2-methylmalate dehydratase small subunit: BADO_0188.
(4) D-erythro-3-Methylmalate => 2-Oxobutanoate. 2-Oxobutanoate + CO2 + NADH + H+ <=> D-erythro-3-Methylmalate + NAD+ (R00994, EC 1.1.1.85). Catalysed by 3-isopropylmalate dehydrogenase: BADO_1386.

Further reactions
  L-Threonine => 2-Oxobutanoate. L-Threonine <=> 2-Oxobutanoate + Ammonia (R00996, EC 4.3.1.19). Catalysed by threonine dehydratase: BADO_1676.
  3-Methyl-2-oxobutanoic acid <=> L-Valine. L-Valine + Pyruvate <=> 3-Methyl-2-oxobutanoic acid + L-Alanine (R01215, EC 2.6.1.66). Catalysed by alanine-synthesizing transaminase: BADO_0884.
  L-Leucine <=> 4-Methyl-2-oxopentanoate. L-Leucine + 2-Oxoglutarate <=> 4-Methyl-2-oxopentanoate + L-Glutamate (R01090, EC 2.6.1.42). Catalysed by branched-chain amino acid aminotransferase: BADO_0791.

Compounds on the reference map, across all species
Pyruvate; Acetyl-CoA; 2-Oxobutanoate; L-Leucine; 3-Methyl-2-oxobutanoic acid; L-Valine; L-Threonine; 4-Methyl-2-oxopentanoate; L-Isoleucine; (S)-3-Methyl-2-oxopentanoic acid; 2-Methylmaleate; alpha-Isopropylmalate; (R)-2-Methylmalate; 2-Isopropylmaleate; 3-Hydroxy-3-methyl-2-oxobutanoic acid; (2S)-2-Isopropyl-3-oxosuccinate; (R)-2,3-Dihydroxy-3-methylbutanoate; (2R,3S)-3-Isopropylmalate; (S)-2-Aceto-2-hydroxybutanoate; (R)-2,3-Dihydroxy-3-methylpentanoate; (S)-2-Acetolactate; D-erythro-3-Methylmalate; (R)-3-Hydroxy-3-methyl-2-oxopentanoate

Name of this pathway: Valine, leucine and isoleucine biosynthesis - Bifidobacterium adolescentis 22L
KEGG pathway badl00290
Class: Metabolism > Amino acid metabolism

Modules complete in this genome
  Valine/isoleucine biosynthesis, pyruvate => valine / 2-oxobutanoate => isoleucine (M00019)
  Isoleucine biosynthesis, threonine => 2-oxobutanoate => isoleucine (M00570)
  Leucine biosynthesis, 2-oxoisovalerate => 2-oxoisocaproate (M00432)

Related pathways
  Glycine, serine and threonine metabolism; Valine, leucine and isoleucine degradation; Pyruvate metabolism
